# Biosynthesis of cofactors - Clostridium autoethanogenum
KEGG pathway cah01240
Organism: Clostridium autoethanogenum (Prokaryotes > Bacteria > Clostridia > Clostridium)
The steps and any description are KEGG's general ones. This genome's genes are matched to them by orthology.
Class: Pathway map

Cobalamin biosynthesis, anaerobic, uroporphyrinogen III => sirohydrochlorin => cobyrinate a,c-diamide (module M00924, complete in this genome)
1) Uroporphyrinogen III => Precorrin 2. 2 S-Adenosyl-L-methionine + Uroporphyrinogen III <=> 2 S-Adenosyl-L-homocysteine + Precorrin 2 (R03194, EC 2.1.1.107). Catalysed by uroporphyrinogen III methyltransferase / synthase: cobA (CAETHG_1125).
2) Precorrin 2 => Sirohydrochlorin. Precorrin 2 + NAD+ <=> Sirohydrochlorin + NADH + H+ (R03947, EC 1.3.1.76). Catalysed by precorrin-2 dehydrogenase: CAETHG_1127.
3) Sirohydrochlorin => Cobalt-sirohydrochlorin. Sirohydrochlorin + Cobalt ion <=> Cobalt-sirohydrochlorin + 2 H+ (R05807, EC 4.99.1.3). Catalysed by sirohydrochlorin cobaltochelatase: CAETHG_1113.
4) Cobalt-sirohydrochlorin => Cobalt-factor III. Cobalt-sirohydrochlorin + S-Adenosyl-L-methionine <=> Cobalt-factor III + S-Adenosyl-L-homocysteine (R05808, EC 2.1.1.151). Catalysed by precorrin-2/cobalt-factor-2 C20-methyltransferase: CAETHG_1117.
5) Cobalt-factor III => Cobalt-precorrin 4. S-Adenosyl-L-methionine + Cobalt-factor III + Reduced acceptor <=> S-Adenosyl-L-homocysteine + Cobalt-precorrin 4 + Acceptor (R11580, EC 2.1.1.272). Catalysed by precorrin-3B C17-methyltransferase / cobalt-factor III methyltransferase: cobJ (CAETHG_1114).
6) Cobalt-precorrin 4 => Cobalt-precorrin 5A. Cobalt-precorrin 4 + S-Adenosyl-L-methionine <=> Cobalt-precorrin 5A + S-Adenosyl-L-homocysteine (R05810, EC 2.1.1.271). Catalysed by precorrin-4/cobalt-precorrin-4 C11-methyltransferase: cobM (CAETHG_1116).
7) Cobalt-precorrin 5A => Cobalt-precorrin 5B. Cobalt-precorrin 5A + H2O <=> Cobalt-precorrin 5B + Acetaldehyde (R07772, EC 3.7.1.12). Catalysed by cobalt-precorrin 5A hydrolase: cbiG (CAETHG_1115).
8) Cobalt-precorrin 5B => Cobalt-precorrin 6. Cobalt-precorrin 5B + S-Adenosyl-L-methionine <=> Cobalt-precorrin 6 + S-Adenosyl-L-homocysteine (R07773, EC 2.1.1.195). Catalysed by cobalt-precorrin-5B (C1)-methyltransferase: cbiD (CAETHG_1120).
9) Cobalt-precorrin 6 => Cobalt-dihydro-precorrin 6. Cobalt-precorrin 6 + NADH + H+ <=> Cobalt-dihydro-precorrin 6 + NAD+ (R05812, EC 1.3.1.106). Catalysed by precorrin-6A/cobalt-precorrin-6A reductase: CAETHG_1112.
10) Cobalt-dihydro-precorrin 6 => Cobalt-precorrin 7. Cobalt-dihydro-precorrin 6 + S-Adenosyl-L-methionine <=> Cobalt-precorrin 7 + S-Adenosyl-L-homocysteine + CO2 (R07774, EC 2.1.1.196). Catalysed by cobalt-precorrin-6B (C15)-methyltransferase: cbiT (CAETHG_1118).
11) Cobalt-precorrin 7 => Cobalt-precorrin 8. Cobalt-precorrin 7 + S-Adenosyl-L-methionine <=> Cobalt-precorrin 8 + S-Adenosyl-L-homocysteine (R07775, EC 2.1.1.289). Catalysed by cobalt-precorrin-7 (C5)-methyltransferase: cbiE (CAETHG_1119).
12) Cobalt-precorrin 8 <=> Cobyrinate (R05814, EC 5.4.99.60). Catalysed by precorrin-8X/cobalt-precorrin-8 methylmutase: CAETHG_1121.
13) Cobyrinate => Cob(II)yrinate a,c diamide. Cobyrinate + 2 L-Glutamine + 2 ATP + 2 H2O <=> Cob(II)yrinate a,c diamide + 2 L-Glutamate + 2 ADP + 2 Orthophosphate (R05815, EC 6.3.5.11). Catalysed by cobyrinic acid a,c-diamide synthase: CAETHG_1123.

Cobalamin biosynthesis, cobyrinate a,c-diamide => cobalamin (module M00122, complete in this genome)
1) Cob(II)yrinate a,c diamide => Adenosyl cobyrinate a,c diamide. 2 ATP + 2 Cob(II)yrinate a,c diamide + [Reduced NADPH---hemoprotein reductase] <=> 2 Triphosphate + 2 Adenosyl cobyrinate a,c diamide + [Oxidized NADPH---hemoprotein reductase] (R12184, EC 2.5.1.17). Catalysed by cob(I)alamin adenosyltransferase: cobO (CAETHG_1110).
2) Adenosyl cobyrinate a,c diamide => Adenosyl cobyrinate hexaamide. Adenosyl cobyrinate a,c diamide + 4 L-Glutamine + 4 ATP + 4 H2O <=> Adenosyl cobyrinate hexaamide + 4 L-Glutamate + 4 Orthophosphate + 4 ADP (R05225, EC 6.3.5.10). Catalysed by adenosylcobyric acid synthase: CAETHG_1130.
3) Adenosyl cobyrinate hexaamide => Adenosyl cobinamide. ATP + Adenosyl cobyrinate hexaamide + (R)-1-Aminopropan-2-ol <=> ADP + Orthophosphate + Adenosyl cobinamide (R07302, EC 6.3.1.10). Catalysed by adenosylcobinamide-phosphate synthase: cbiB (CAETHG_1129).
4) Adenosyl cobinamide => Adenosyl cobinamide phosphate. Adenosyl cobinamide + ATP <=> Adenosyl cobinamide phosphate + ADP (R05221, EC 2.7.1.156). Catalysed by adenosylcobinamide kinase / adenosylcobinamide-phosphate guanylyltransferase: cobU (CAETHG_1460). Alternatively: Adenosyl cobinamide + GTP <=> Adenosyl cobinamide phosphate + GDP (R06558, EC 2.7.1.156). Catalysed by adenosylcobinamide kinase / adenosylcobinamide-phosphate guanylyltransferase: cobU.
Alternative to steps 3-4: Adenosyl cobyrinate hexaamide => Adenosyl cobinamide phosphate. Adenosyl cobyrinate hexaamide + D-1-Aminopropan-2-ol O-phosphate + ATP <=> Adenosyl cobinamide phosphate + ADP + Orthophosphate (R06529, EC 6.3.1.10). Catalysed by adenosylcobinamide-phosphate synthase: cbiB.
5) Adenosyl cobinamide phosphate => Adenosine-GDP-cobinamide. Adenosyl cobinamide phosphate + GTP <=> Adenosine-GDP-cobinamide + Diphosphate (R05222, EC 2.7.7.62). Catalysed by adenosylcobinamide kinase / adenosylcobinamide-phosphate guanylyltransferase: cobU.
6) New starting compound: Dimethylbenzimidazole => N1-(5-Phospho-alpha-D-ribosyl)-5,6-dimethylbenzimidazole. Nicotinate D-ribonucleotide + Dimethylbenzimidazole <=> Nicotinate + N1-(5-Phospho-alpha-D-ribosyl)-5,6-dimethylbenzimidazole + H+ (R04148, EC 2.4.2.21). Catalysed by nicotinate-nucleotide--dimethylbenzimidazole phosphoribosyltransferase: cobT (CAETHG_1122).
7) N1-(5-Phospho-alpha-D-ribosyl)-5,6-dimethylbenzimidazole => alpha-Ribazole. N1-(5-Phospho-alpha-D-ribosyl)-5,6-dimethylbenzimidazole + H2O <=> alpha-Ribazole + Orthophosphate (R04594, EC 3.1.3.73). Catalysed by alpha-ribazole phosphatase: cobC (CAETHG_0464), cobC (CAETHG_1462).
8) Adenosine-GDP-cobinamide + alpha-Ribazole => Cobamide coenzyme. Cobamide coenzyme + GMP <=> Adenosine-GDP-cobinamide + alpha-Ribazole (R05223, EC 2.7.8.26). Catalysed by adenosylcobinamide-GDP ribazoletransferase: cobS (CAETHG_1461).

De novo pyrimidine biosynthesis, glutamine (+ PRPP) => UMP (module M00051, complete in this genome)
1) L-Glutamine => Carbamoyl phosphate. 2 ATP + L-Glutamine + HCO3- + H2O <=> 2 ADP + Orthophosphate + L-Glutamate + Carbamoyl phosphate (R00575, EC 6.3.5.5). Catalysed by carbamoyl-phosphate synthase large subunit: carB (CAETHG_0589), carB (CAETHG_2510); carbamoyl-phosphate synthase small subunit: carA (CAETHG_0590).
2) Carbamoyl phosphate => N-Carbamoyl-L-aspartate. Carbamoyl phosphate + L-Aspartate <=> Orthophosphate + N-Carbamoyl-L-aspartate (R01397, EC 2.1.3.2). Catalysed by aspartate carbamoyltransferase catalytic subunit: pyrB (CAETHG_1481), CAETHG_3631; aspartate carbamoyltransferase regulatory subunit: CAETHG_1480.
3) N-Carbamoyl-L-aspartate => (S)-Dihydroorotate. (S)-Dihydroorotate + H2O <=> N-Carbamoyl-L-aspartate (R01993, EC 3.5.2.3). Catalysed by dihydroorotase: CAETHG_1376, CAETHG_1585.
4) (S)-Dihydroorotate => Orotate. (S)-Dihydroorotate + NAD+ <=> Orotate + H+ + NADH (R01869, EC 1.3.1.14). Catalysed by dihydroorotate dehydrogenase electron transfer subunit: CAETHG_1478; dihydroorotate dehydrogenase (NAD+) catalytic subunit: CAETHG_1477.
5) Orotate + 5-Phospho-alpha-D-ribose 1-diphosphate => Orotidine 5'-phosphate. Orotidine 5'-phosphate + Diphosphate <=> Orotate + 5-Phospho-alpha-D-ribose 1-diphosphate (R01870, EC 2.4.2.10). Catalysed by orotate phosphoribosyltransferase: pyrE (CAETHG_1476).
6) Orotidine 5'-phosphate => UMP. Orotidine 5'-phosphate <=> UMP + CO2 (R00965, EC 4.1.1.23). Catalysed by orotidine-5'-phosphate decarboxylase: pyrF (CAETHG_1479).

NAD biosynthesis, aspartate => quinolinate => NAD (module M00115, complete in this genome)
1) L-Aspartate => Iminoaspartate. L-Aspartate + Oxygen <=> Iminoaspartate + Hydrogen peroxide (R00481, EC 1.4.3.16). Catalysed by L-aspartate oxidase: CAETHG_0502.
2) Iminoaspartate => Quinolinate. Quinolinate + 2 H2O + Orthophosphate <=> Iminoaspartate + Glycerone phosphate (R04292, EC 2.5.1.72). Catalysed by quinolinate synthase: nadA (CAETHG_0503).
3) Quinolinate => Nicotinate D-ribonucleotide. Nicotinate D-ribonucleotide + Diphosphate + CO2 <=> Quinolinate + 5-Phospho-alpha-D-ribose 1-diphosphate (R03348, EC 2.4.2.19). Catalysed by nicotinate-nucleotide pyrophosphorylase (carboxylating): nadC (CAETHG_0501), CAETHG_2389.
4) Nicotinate D-ribonucleotide => Deamino-NAD+. ATP + Nicotinate D-ribonucleotide <=> Diphosphate + Deamino-NAD+ (R03005, EC 2.7.7.18). Catalysed by nicotinate-nucleotide adenylyltransferase: nadD (CAETHG_2832).
5) Deamino-NAD+ => NAD+. ATP + Deamino-NAD+ + L-Glutamine + H2O <=> AMP + Diphosphate + NAD+ + L-Glutamate (R00257, EC 6.3.5.1). Catalysed by NAD+ synthase (glutamine-hydrolysing): CAETHG_2782.

Coenzyme A biosynthesis, pantothenate => CoA (module M00120, complete in this genome)
1) Pantothenate => D-4'-Phosphopantothenate. ATP + Pantothenate <=> ADP + D-4'-Phosphopantothenate (R03018, EC 2.7.1.33). Catalysed by type III pantothenate kinase: CAETHG_1986.
2) D-4'-Phosphopantothenate => (R)-4'-Phosphopantothenoyl-L-cysteine. CTP + D-4'-Phosphopantothenate + L-Cysteine <=> CMP + Diphosphate + (R)-4'-Phosphopantothenoyl-L-cysteine (R04231, EC 6.3.2.5). Catalysed by phosphopantothenoylcysteine decarboxylase / phosphopantothenate---cysteine ligase: coaBC (CAETHG_3336).
3) (R)-4'-Phosphopantothenoyl-L-cysteine => Pantetheine 4'-phosphate. (R)-4'-Phosphopantothenoyl-L-cysteine <=> Pantetheine 4'-phosphate + CO2 (R03269, EC 4.1.1.36). Catalysed by phosphopantothenoylcysteine decarboxylase / phosphopantothenate---cysteine ligase: coaBC.
4) Pantetheine 4'-phosphate => Dephospho-CoA. ATP + Pantetheine 4'-phosphate <=> Diphosphate + Dephospho-CoA (R03035, EC 2.7.7.3). Catalysed by pantetheine-phosphate adenylyltransferase: coaD (CAETHG_3353).
5) Dephospho-CoA => CoA. ATP + Dephospho-CoA <=> ADP + CoA (R00130, EC 2.7.1.24). Catalysed by dephospho-CoA kinase: coaE (CAETHG_1258).

C1-unit interconversion, prokaryotes (module M00140, complete in this genome)
1) Tetrahydrofolate => 5,10-Methylenetetrahydrofolate. 5,10-Methylenetetrahydrofolate + Glycine + H2O <=> Tetrahydrofolate + L-Serine (R00945, EC 2.1.2.1). Catalysed by glycine hydroxymethyltransferase: CAETHG_3241.
2) 5,10-Methylenetetrahydrofolate <=> 5,10-Methenyltetrahydrofolate. 5,10-Methylenetetrahydrofolate + NADP+ <=> 5,10-Methenyltetrahydrofolate + NADPH (R01220, EC 1.5.1.5). Catalysed by methylenetetrahydrofolate dehydrogenase (NADP+) / methenyltetrahydrofolate cyclohydrolase: CAETHG_1616.
3) 5,10-Methenyltetrahydrofolate <=> 10-Formyltetrahydrofolate. 5,10-Methenyltetrahydrofolate + H2O <=> 10-Formyltetrahydrofolate + H+ (R01655, EC 3.5.4.9). Catalysed by methylenetetrahydrofolate dehydrogenase (NADP+) / methenyltetrahydrofolate cyclohydrolase: CAETHG_1616; methenyltetrahydrofolate cyclohydrolase: CAETHG_0230, CAETHG_1617.
4) 10-Formyltetrahydrofolate => Tetrahydrofolate. Tetrahydrofolate + Formate + ATP <=> ADP + Orthophosphate + 10-Formyltetrahydrofolate (R00943, EC 6.3.4.3). Catalysed by formate--tetrahydrofolate ligase: CAETHG_1618.

Riboflavin biosynthesis, plants and bacteria, GTP => riboflavin/FMN/FAD (module M00125, partly present)
1) GTP => 2,5-Diamino-6-(5-phospho-D-ribosylamino)pyrimidin-4(3H)-one. GTP + 4 H2O <=> Formate + 2,5-Diamino-6-(5-phospho-D-ribosylamino)pyrimidin-4(3H)-one + 2 Orthophosphate (R00425, EC 3.5.4.25). Catalysed by 3,4-dihydroxy 2-butanone 4-phosphate synthase / GTP cyclohydrolase II: CAETHG_0305.
2) 2,5-Diamino-6-(5-phospho-D-ribosylamino)pyrimidin-4(3H)-one => 5-Amino-6-(5'-phosphoribosylamino)uracil. 2,5-Diamino-6-(5-phospho-D-ribosylamino)pyrimidin-4(3H)-one + H2O <=> 5-Amino-6-(5'-phosphoribosylamino)uracil + Ammonia (R03459, EC 3.5.4.26). Catalysed by diaminohydroxyphosphoribosylaminopyrimidine deaminase / 5-amino-6-(5-phosphoribosylamino)uracil reductase: ribD (CAETHG_0307).
3) 5-Amino-6-(5'-phosphoribosylamino)uracil => 5-Amino-6-(5'-phospho-D-ribitylamino)uracil. 5-Amino-6-(5'-phospho-D-ribitylamino)uracil + NADP+ <=> 5-Amino-6-(5'-phosphoribosylamino)uracil + NADPH + H+ (R03458, EC 1.1.1.193). Catalysed by diaminohydroxyphosphoribosylaminopyrimidine deaminase / 5-amino-6-(5-phosphoribosylamino)uracil reductase: ribD.
4) 5-Amino-6-(5'-phospho-D-ribitylamino)uracil => 5-Amino-6-(1-D-ribitylamino)uracil. Reaction R07280. No gene is listed for this step.
5) New starting compound: D-Ribulose 5-phosphate => L-3,4-Dihydroxybutan-2-one 4-phosphate. D-Ribulose 5-phosphate <=> L-3,4-Dihydroxybutan-2-one 4-phosphate + Formate (R07281, EC 4.1.99.12). Catalysed by 3,4-dihydroxy 2-butanone 4-phosphate synthase / GTP cyclohydrolase II: CAETHG_0305.
6) 5-Amino-6-(1-D-ribitylamino)uracil + L-3,4-Dihydroxybutan-2-one 4-phosphate => 6,7-Dimethyl-8-(D-ribityl)lumazine. 5-Amino-6-(1-D-ribitylamino)uracil + L-3,4-Dihydroxybutan-2-one 4-phosphate <=> 6,7-Dimethyl-8-(D-ribityl)lumazine + 2 H2O + Orthophosphate (R04457, EC 2.5.1.78). Catalysed by 6,7-dimethyl-8-ribityllumazine synthase: ribE (CAETHG_0304).
7) 6,7-Dimethyl-8-(D-ribityl)lumazine => Riboflavin. 2 6,7-Dimethyl-8-(D-ribityl)lumazine <=> Riboflavin + 5-Amino-6-(1-D-ribitylamino)uracil (R00066, EC 2.5.1.9). Catalysed by riboflavin synthase: CAETHG_0306.
8) Riboflavin => FMN. ATP + Riboflavin <=> ADP + FMN (R00549, EC 2.7.1.26). Catalysed by riboflavin kinase / FMN adenylyltransferase: CAETHG_3402.
9) FMN => FAD. ATP + FMN <=> Diphosphate + FAD (R00161, EC 2.7.7.2). Catalysed by riboflavin kinase / FMN adenylyltransferase: CAETHG_3402.

Tetrahydrofolate biosynthesis, GTP => THF (module M00126, partly present)
1) GTP => Formamidopyrimidine nucleoside triphosphate. GTP + H2O <=> Formamidopyrimidine nucleoside triphosphate (R00428, EC 3.5.4.16). Catalysed by GTP cyclohydrolase IA: folE (CAETHG_2730).
2) Formamidopyrimidine nucleoside triphosphate => 2,5-Diaminopyrimidine nucleoside triphosphate. Formamidopyrimidine nucleoside triphosphate + H2O <=> 2,5-Diaminopyrimidine nucleoside triphosphate + Formate (R05046, EC 3.5.4.16). Catalysed by GTP cyclohydrolase IA: folE.
3) 2,5-Diaminopyrimidine nucleoside triphosphate <=> 2,5-Diamino-6-(5'-triphosphoryl-3',4'-trihydroxy-2'-oxopentyl)-amino-4-oxopyrimidine (R05048, EC 3.5.4.16). Catalysed by GTP cyclohydrolase IA: folE.
4) 2,5-Diamino-6-(5'-triphosphoryl-3',4'-trihydroxy-2'-oxopentyl)-amino-4-oxopyrimidine => 7,8-Dihydroneopterin 3'-triphosphate. 7,8-Dihydroneopterin 3'-triphosphate + H2O <=> 2,5-Diamino-6-(5'-triphosphoryl-3',4'-trihydroxy-2'-oxopentyl)-amino-4-oxopyrimidine (R04639, EC 3.5.4.16). Catalysed by GTP cyclohydrolase IA: folE.
5) 7,8-Dihydroneopterin 3'-triphosphate => Dihydroneopterin phosphate. 7,8-Dihydroneopterin 3'-triphosphate + H2O <=> Dihydroneopterin phosphate + Diphosphate (R04638, EC 3.6.1.67). Catalysed by dihydroneopterin triphosphate diphosphatase: CAETHG_0527.
6) Dihydroneopterin phosphate => 7,8-Dihydroneopterin. Reaction R04621. No gene is listed for this step.
7) 7,8-Dihydroneopterin => 6-(Hydroxymethyl)-7,8-dihydropterin. 7,8-Dihydroneopterin <=> Glycolaldehyde + 6-(Hydroxymethyl)-7,8-dihydropterin (R03504, EC 4.1.2.25). Catalysed by dihydroneopterin aldolase / 2-amino-4-hydroxy-6-hydroxymethyldihydropteridine diphosphokinase: folK (CAETHG_2732).
8) 6-(Hydroxymethyl)-7,8-dihydropterin => 6-Hydroxymethyl-7,8-dihydropterin diphosphate. ATP + 6-(Hydroxymethyl)-7,8-dihydropterin <=> AMP + 6-Hydroxymethyl-7,8-dihydropterin diphosphate (R03503, EC 2.7.6.3). Catalysed by dihydroneopterin aldolase / 2-amino-4-hydroxy-6-hydroxymethyldihydropteridine diphosphokinase: folK.
9) From the product of step 7: 6-(Hydroxymethyl)-7,8-dihydropterin => Dihydropteroate. 6-(Hydroxymethyl)-7,8-dihydropterin + 4-Aminobenzoate <=> Dihydropteroate + H2O (R03066, EC 2.5.1.15). Catalysed by dihydropteroate synthase: folP (CAETHG_2729).
10) From the product of step 8: 6-Hydroxymethyl-7,8-dihydropterin diphosphate => Dihydropteroate. 6-Hydroxymethyl-7,8-dihydropterin diphosphate + 4-Aminobenzoate <=> Diphosphate + Dihydropteroate (R03067, EC 2.5.1.15). Catalysed by dihydropteroate synthase: folP.
11) Dihydropteroate => Dihydrofolate. ATP + Dihydropteroate + L-Glutamate <=> ADP + Orthophosphate + Dihydrofolate (R02237, EC 6.3.2.12, 6.3.2.17). Catalysed by dihydrofolate synthase / folylpolyglutamate synthase: CAETHG_1365.
12) Dihydrofolate <=> Tetrahydrofolate. Tetrahydrofolate + NAD+ <=> Dihydrofolate + NADH + H+ (R00936, EC 1.5.1.3). Catalysed by dihydrofolate reductase: CAETHG_0509. Alternatively: Tetrahydrofolate + NADP+ <=> Dihydrofolate + NADPH + H+ (R00939, EC 1.5.1.3). Catalysed by dihydrofolate reductase: CAETHG_0509.

Heme biosynthesis, plants and bacteria, glutamate => heme (module M00121, partly present)
1) L-Glutamate => L-Glutamyl-tRNA(Glu). tRNA(Glu) + L-Glutamate + ATP <=> L-Glutamyl-tRNA(Glu) + Diphosphate + AMP (R05578, EC 6.1.1.17). Catalysed by glutamyl-tRNA synthetase: gltX (CAETHG_3423).
2) L-Glutamyl-tRNA(Glu) => (S)-4-Amino-5-oxopentanoate. L-Glutamyl-tRNA(Glu) + NADPH + H+ <=> (S)-4-Amino-5-oxopentanoate + tRNA(Glu) + NADP+ (R04109, EC 1.2.1.70). Catalysed by glutamyl-tRNA reductase: hemA (CAETHG_2520).
3) (S)-4-Amino-5-oxopentanoate => 5-Aminolevulinate. 5-Aminolevulinate <=> (S)-4-Amino-5-oxopentanoate (R02272, EC 5.4.3.8). Catalysed by glutamate-1-semialdehyde 2,1-aminomutase: hemL (CAETHG_2521).
4) 5-Aminolevulinate => Porphobilinogen. 2 5-Aminolevulinate <=> Porphobilinogen + 2 H2O (R00036, EC 4.2.1.24). Catalysed by porphobilinogen synthase: hemB (CAETHG_1124).
5) Porphobilinogen => Hydroxymethylbilane. 4 Porphobilinogen + H2O <=> Hydroxymethylbilane + 4 Ammonia (R00084, EC 2.5.1.61). Catalysed by hydroxymethylbilane synthase: hemC (CAETHG_1126).
6) Hydroxymethylbilane => Uroporphyrinogen III. Hydroxymethylbilane <=> Uroporphyrinogen III + H2O (R03165, EC 4.2.1.75). Catalysed by uroporphyrinogen III methyltransferase / synthase: cobA.
7) Uroporphyrinogen III => Coproporphyrinogen III. Uroporphyrinogen III <=> Coproporphyrinogen III + 4 CO2 (R03197, EC 4.1.1.37). Catalysed by uroporphyrinogen decarboxylase: CAETHG_0192, CAETHG_0197, CAETHG_4044.
8) Coproporphyrinogen III => Protoporphyrinogen IX. Reaction R03220 or R06895. No gene is listed for this step.
9) Protoporphyrinogen IX => Protoporphyrin. Reaction R03222 or R09489 or R12605. No gene is listed for this step.
10) Protoporphyrin => Heme. Reaction R00310. No gene is listed for this step.

Cobalamin biosynthesis, aerobic, uroporphyrinogen III => precorrin 2 => cobyrinate a,c-diamide (module M00925, partly present)
1) Uroporphyrinogen III => Precorrin 2. Reaction R03194 (cobA), as in step 1 of module M00924.
2) Precorrin 2 => Precorrin 3A. S-Adenosyl-L-methionine + Precorrin 2 <=> S-Adenosyl-L-homocysteine + Precorrin 3A + H+ (R03948, EC 2.1.1.130). Catalysed by precorrin-2/cobalt-factor-2 C20-methyltransferase: CAETHG_1117.
3) Precorrin 3A => Precorrin 3B. Reaction R05217. No gene is listed for this step.
4) Precorrin 3B => Precorrin 4. S-Adenosyl-L-methionine + Precorrin 3B <=> S-Adenosyl-L-homocysteine + Precorrin 4 (R05180, EC 2.1.1.131). Catalysed by precorrin-3B C17-methyltransferase / cobalt-factor III methyltransferase: cobJ.
5) Precorrin 4 => Precorrin 5. S-Adenosyl-L-methionine + Precorrin 4 <=> S-Adenosyl-L-homocysteine + Precorrin 5 (R05181, EC 2.1.1.133). Catalysed by precorrin-4/cobalt-precorrin-4 C11-methyltransferase: cobM.
6) Precorrin 5 => Precorrin 6X. Reaction R05219. No gene is listed for this step.
7) Precorrin 6X => Precorrin 6Y. Precorrin 6Y + NADP+ <=> Precorrin 6X + NADPH + H+ (R05150, EC 1.3.1.54). Catalysed by precorrin-6A/cobalt-precorrin-6A reductase: CAETHG_1112.
8) Precorrin 6Y => Precorrin 8X. Reaction R05149. No gene is listed for this step.
9) Precorrin 8X <=> Hydrogenobyrinate (R05177, EC 5.4.99.61). Catalysed by precorrin-8X/cobalt-precorrin-8 methylmutase: CAETHG_1121.
10) Hydrogenobyrinate => Hydrogenobyrinate a,c diamide. Hydrogenobyrinate + 2 L-Glutamine + 2 ATP + 2 H2O <=> Hydrogenobyrinate a,c diamide + 2 Orthophosphate + 2 L-Glutamate + 2 ADP (R05224, EC 6.3.5.9). Catalysed by cobyrinic acid a,c-diamide synthase: CAETHG_1123.
11) Hydrogenobyrinate a,c diamide => Cob(II)yrinate a,c diamide. Reaction R05227. No gene is listed for this step.

Pimeloyl-ACP biosynthesis, BioC-BioH pathway, malonyl-ACP => pimeloyl-ACP (module M00572, partly present)
1) Malonyl-[acyl-carrier protein] => Malonyl-[acp] methyl ester. Reaction R09543. No gene is listed for this step.
2) Malonyl-[acp] methyl ester => 3-Ketoglutaryl-[acp] methyl ester. Malonyl-[acp] methyl ester + Malonyl-[acyl-carrier protein] <=> 3-Ketoglutaryl-[acp] methyl ester + CO2 + Acyl-carrier protein (R10115, EC 2.3.1.179). Catalysed by 3-oxoacyl-[acyl-carrier-protein] synthase II: fabF (CAETHG_2045).
3) 3-Ketoglutaryl-[acp] methyl ester => 3-Hydroxyglutaryl-[acp] methyl ester. 3-Ketoglutaryl-[acp] methyl ester + NADPH + H+ <=> 3-Hydroxyglutaryl-[acp] methyl ester + NADP+ (R10116, EC 1.1.1.100). Catalysed by 3-oxoacyl-[acyl-carrier protein] reductase: CAETHG_0914, fabG (CAETHG_1392), fabG (CAETHG_2046).
4) 3-Hydroxyglutaryl-[acp] methyl ester => Enoylglutaryl-[acp] methyl ester. 3-Hydroxyglutaryl-[acp] methyl ester <=> Enoylglutaryl-[acp] methyl ester + H2O (R10117, EC 4.2.1.59). Catalysed by 3-hydroxyacyl-[acyl-carrier-protein] dehydratase: fabZ (CAETHG_2043).
5) Enoylglutaryl-[acp] methyl ester => Glutaryl-[acp] methyl ester. Reaction R10118. No gene is listed for this step.
6) Glutaryl-[acp] methyl ester => 3-Ketopimeloyl-[acp] methyl ester. Glutaryl-[acp] methyl ester + Malonyl-[acyl-carrier protein] <=> 3-Ketopimeloyl-[acp] methyl ester + CO2 + Acyl-carrier protein (R10119, EC 2.3.1.179). Catalysed by 3-oxoacyl-[acyl-carrier-protein] synthase II: fabF.
7) 3-Ketopimeloyl-[acp] methyl ester => 3-Hydroxypimeloyl-[acp] methyl ester. 3-Ketopimeloyl-[acp] methyl ester + NADPH + H+ <=> 3-Hydroxypimeloyl-[acp] methyl ester + NADP+ (R10120, EC 1.1.1.100). Catalysed by 3-oxoacyl-[acyl-carrier protein] reductase: CAETHG_0914, fabG.
8) 3-Hydroxypimeloyl-[acp] methyl ester => Enoylpimeloyl-[acp] methyl ester. 3-Hydroxypimeloyl-[acp] methyl ester <=> Enoylpimeloyl-[acp] methyl ester + H2O (R10121, EC 4.2.1.59). Catalysed by 3-hydroxyacyl-[acyl-carrier-protein] dehydratase: fabZ.
9) Enoylpimeloyl-[acp] methyl ester => Pimeloyl-[acyl-carrier protein] methyl ester. Reaction R10122. No gene is listed for this step.
10) Pimeloyl-[acyl-carrier protein] methyl ester => Pimeloyl-[acyl-carrier protein]. Reaction R09725. No gene is listed for this step.

Molybdenum cofactor biosynthesis, GTP => molybdenum cofactor (module M00880, partly present)
1) GTP => (8S)-3',8-Cyclo-7,8-dihydroguanosine 5'-triphosphate. GTP + S-Adenosyl-L-methionine + Reduced acceptor <=> (8S)-3',8-Cyclo-7,8-dihydroguanosine 5'-triphosphate + 5'-Deoxyadenosine + L-Methionine + Acceptor (R09394, EC 4.1.99.22). Catalysed by GTP 3',8-cyclase: moaA (CAETHG_1238).
2) (8S)-3',8-Cyclo-7,8-dihydroguanosine 5'-triphosphate => Precursor Z. (8S)-3',8-Cyclo-7,8-dihydroguanosine 5'-triphosphate + H2O <=> Precursor Z + Diphosphate (R11372, EC 4.6.1.17). Catalysed by cyclic pyranopterin monophosphate synthase: moaC (CAETHG_0573).
3) Precursor Z => Molybdopterin. Reaction R09395. No gene is listed for this step.
4) Molybdopterin => Adenylated molybdopterin. ATP + Molybdopterin <=> Diphosphate + Adenylated molybdopterin (R09726, EC 2.7.7.75). Catalysed by molybdopterin adenylyltransferase: CAETHG_0574.
5) Adenylated molybdopterin => Molybdoenzyme molybdenum cofactor. Adenylated molybdopterin + Molybdate <=> Molybdoenzyme molybdenum cofactor + AMP + H2O (R09735, EC 2.10.1.1). Catalysed by molybdopterin molybdotransferase: CAETHG_0098, CAETHG_0099, CAETHG_2791, CAETHG_3823.

Adenine ribonucleotide biosynthesis, IMP => ADP,ATP (module M00049, partly present)
1) IMP => N6-(1,2-Dicarboxyethyl)-AMP. GTP + IMP + L-Aspartate <=> GDP + Orthophosphate + N6-(1,2-Dicarboxyethyl)-AMP (R01135, EC 6.3.4.4). Catalysed by adenylosuccinate synthase: CAETHG_2059.
2) N6-(1,2-Dicarboxyethyl)-AMP => AMP. N6-(1,2-Dicarboxyethyl)-AMP <=> Fumarate + AMP (R01083, EC 4.3.2.2). Catalysed by adenylosuccinate lyase: purB (CAETHG_3420).
3) AMP => ADP. ATP + AMP <=> 2 ADP (R00127, EC 2.7.4.3). Catalysed by adenylate kinase: CAETHG_1926.
4) ADP => ATP. Reaction R00331. No gene is listed for this step.

Pyrimidine ribonucleotide biosynthesis, UMP => UDP/UTP,CDP/CTP (module M00052, partly present)
1) UMP <=> UDP. ATP + UMP <=> ADP + UDP (R00158, EC 2.7.4.22). Catalysed by uridylate kinase: pyrH (CAETHG_3387).
2) UDP <=> UTP. Reaction R00156. No gene is listed for this step.
3) UTP => CTP. ATP + UTP + Ammonia <=> ADP + Orthophosphate + CTP (R00571, EC 6.3.4.2). Catalysed by CTP synthase: CAETHG_2325. Alternatively: ATP + UTP + L-Glutamine + H2O <=> ADP + Orthophosphate + CTP + L-Glutamate (R00573, EC 6.3.4.2). Catalysed by CTP synthase: CAETHG_2325.
4) CTP <=> CDP. Reaction R00570. No gene is listed for this step.

Lipoic acid biosynthesis, plants and bacteria, octanoyl-ACP => dihydrolipoyl-E2/H (module M00881, partly present)
1) Octanoyl-[acp] => [Lipoyl-carrier protein E2]-N6-octanoyl-L-lysine. Reaction R12427. No gene is listed for this step.
2) [Lipoyl-carrier protein E2]-N6-octanoyl-L-lysine => Enzyme N6-(dihydrolipoyl)lysine. [Lipoyl-carrier protein E2]-N6-octanoyl-L-lysine + [Fe-S] cluster scaffold protein carrying a [4Fe-4S]2+ cluster + 2 S-Adenosyl-L-methionine + 2 Reduced [2Fe-2S] ferredoxin + 8 H+ <=> Enzyme N6-(dihydrolipoyl)lysine + [Fe-S] cluster scaffold protein + 2 Hydrogen sulfide + 4 Fe2+ + 2 L-Methionine + 2 5'-Deoxyadenosine + 2 Oxidized [2Fe-2S] ferredoxin (R12423, EC 2.8.1.8). Catalysed by lipoyl synthase: lipA (CAETHG_1220).
3) From the substrate of step 1: Octanoyl-[acp] => [Glycine cleavage system H]-N6-octanoyl-L-lysine. Reaction R12428. No gene is listed for this step.
4) [Glycine cleavage system H]-N6-octanoyl-L-lysine => Dihydrolipoylprotein. [Glycine cleavage system H]-N6-octanoyl-L-lysine + [Fe-S] cluster scaffold protein carrying a [4Fe-4S]2+ cluster + 2 S-Adenosyl-L-methionine + 2 Reduced [2Fe-2S] ferredoxin + 8 H+ <=> Dihydrolipoylprotein + [Fe-S] cluster scaffold protein + 2 Hydrogen sulfide + 4 Fe2+ + 2 L-Methionine + 2 5'-Deoxyadenosine + 2 Oxidized [2Fe-2S] ferredoxin (R12424, EC 2.8.1.8). Catalysed by lipoyl synthase: lipA.

Further reactions
Adenylyl-[sulfur-carrier protein] => Thiocarboxy-[sulfur-carrier protein]. [Enzyme]-S-sulfanylcysteine + Adenylyl-[sulfur-carrier protein] + Reduced acceptor <=> AMP + Thiocarboxy-[sulfur-carrier protein] + [Enzyme]-cysteine + Acceptor (R07461, EC 2.8.1.4). Catalysed by tRNA uracil 4-sulfurtransferase: thiI (CAETHG_0832).
4-Amino-2-methyl-5-(phosphooxymethyl)pyrimidine => 4-Amino-5-hydroxymethyl-2-methylpyrimidine diphosphate. ATP + 4-Amino-2-methyl-5-(phosphooxymethyl)pyrimidine <=> ADP + 4-Amino-5-hydroxymethyl-2-methylpyrimidine diphosphate (R04509, EC 2.7.4.7). Catalysed by hydroxymethylpyrimidine/phosphomethylpyrimidine kinase: thiD (CAETHG_1202).
4-Amino-5-hydroxymethyl-2-methylpyrimidine diphosphate + 2-(2-Carboxy-4-methylthiazol-5-yl)ethyl phosphate => Thiamin monophosphate. 4-Amino-5-hydroxymethyl-2-methylpyrimidine diphosphate + 2-(2-Carboxy-4-methylthiazol-5-yl)ethyl phosphate <=> Thiamin monophosphate + Diphosphate + CO2 (R10712, EC 2.5.1.3). Catalysed by thiamine-phosphate pyrophosphorylase: thiE (CAETHG_1204), CAETHG_3428.
1,4-Dihydroxy-2-naphthoate + all-trans-Polyprenyl diphosphate => Demethylmenaquinol. all-trans-Polyprenyl diphosphate + 1,4-Dihydroxy-2-naphthoate <=> Demethylmenaquinol + Diphosphate + CO2 (R10757, EC 2.5.1.74). Catalysed by 1,4-dihydroxy-2-naphthoate polyprenyltransferase: menA (CAETHG_1874).
Demethylmenaquinol => Menaquinol. Demethylmenaquinol + S-Adenosyl-L-methionine <=> Menaquinol + S-Adenosyl-L-homocysteine (R09736, EC 2.1.1.163). Catalysed by demethylmenaquinone methyltransferase / 2-methoxy-6-polyprenyl-1,4-benzoquinol methylase: ubiE (CAETHG_1876).
2-Methoxy-6-all-trans-polyprenyl-1,4-benzoquinol => 5-Methoxy-2-methyl-3-(all-trans-polyprenyl)benzene-1,4-diol. S-Adenosyl-L-methionine + 2-Methoxy-6-all-trans-polyprenyl-1,4-benzoquinol <=> S-Adenosyl-L-homocysteine + 5-Methoxy-2-methyl-3-(all-trans-polyprenyl)benzene-1,4-diol (R09737, EC 2.1.1.201). Catalysed by demethylmenaquinone methyltransferase / 2-methoxy-6-polyprenyl-1,4-benzoquinol methylase: ubiE.
D-Fructose 6-phosphate => D-Mannose 6-phosphate. D-Mannose 6-phosphate <=> D-Fructose 6-phosphate (R00772, EC 5.3.1.8). Catalysed by mannose-6-phosphate isomerase: CAETHG_1790.
D-Mannose 1-phosphate => GDP-mannose. GTP + D-Mannose 1-phosphate <=> Diphosphate + GDP-mannose (R00885, EC 2.7.7.13). Catalysed by mannose-1-phosphate guanylyltransferase: CAETHG_0735.
D-Glucose 1-phosphate => UDP-glucose. UTP + D-Glucose 1-phosphate <=> Diphosphate + UDP-glucose (R00289, EC 2.7.7.9). Catalysed by UTP--glucose-1-phosphate uridylyltransferase: galU (CAETHG_1318), galU (CAETHG_2523).
UDP-glucose => UDP-glucuronate. UDP-glucose + H2O + 2 NAD+ <=> UDP-glucuronate + 2 NADH + 2 H+ (R00286, EC 1.1.1.22). Catalysed by UDPglucose 6-dehydrogenase: CAETHG_4009.
Pyridoxine phosphate => Pyridoxal phosphate. Pyridoxine phosphate + Oxygen <=> Hydrogen peroxide + Pyridoxal phosphate (R00278, EC 1.4.3.5). Catalysed by pyridoxamine 5'-phosphate oxidase: CAETHG_1154.
2-Dehydropantoate => (R)-Pantoate. (R)-Pantoate + NADP+ <=> 2-Dehydropantoate + NADPH + H+ (R02472, EC 1.1.1.169). Catalysed by 2-dehydropantoate 2-reductase: CAETHG_0118, CAETHG_2966, CAETHG_3877.
Thiamine => Thiamin diphosphate. ATP + Thiamine <=> AMP + Thiamin diphosphate (R00619, EC 2.7.6.2). Catalysed by thiamine pyrophosphokinase: CAETHG_3347.
Dethiobiotin => Biotin. Dethiobiotin + Sulfur donor + 2 S-Adenosyl-L-methionine + 2 e- + 2 H+ <=> Biotin + 2 L-Methionine + 2 5'-Deoxyadenosine (R01078, EC 2.8.1.6). Catalysed by biotin synthase: CAETHG_0339, hydE (CAETHG_1691).
(2R)-O-Phospho-3-sulfolactate => (2R)-3-Sulfolactate. (2R)-O-Phospho-3-sulfolactate + H2O <=> (2R)-3-Sulfolactate + Orthophosphate (R05789, EC 3.1.3.71). Catalysed by 2-phosphosulfolactate phosphatase: CAETHG_2017.
(2R)-3-Sulfolactate => 3-Sulfopyruvate. (2R)-3-Sulfolactate + NAD+ <=> 3-Sulfopyruvate + NADH + H+ (R07136, EC 1.1.1.337). Catalysed by L-2-hydroxycarboxylate dehydrogenase (NAD+): CAETHG_2689.
L-Valine <=> 3-Methyl-2-oxobutanoic acid. L-Valine + 2-Oxoglutarate <=> 3-Methyl-2-oxobutanoic acid + L-Glutamate (R01214, EC 2.6.1.42). Catalysed by branched-chain amino acid aminotransferase: CAETHG_2968, CAETHG_3032.
D-Ribose 5-phosphate + D-Glyceraldehyde 3-phosphate + L-Glutamine => Pyridoxal phosphate. D-Ribose 5-phosphate + D-Glyceraldehyde 3-phosphate + L-Glutamine <=> Pyridoxal phosphate + L-Glutamate + 3 H2O + Orthophosphate (R10089, EC 4.3.3.6). Catalysed by pyridoxal 5'-phosphate synthase pdxS subunit: pdxS (CAETHG_1804); pyridoxal 5'-phosphate synthase pdxT subunit: pdxT (CAETHG_1805).
Chorismate => 4-Amino-4-deoxychorismate. Chorismate + L-Glutamine <=> 4-Amino-4-deoxychorismate + L-Glutamate (R01716, EC 2.6.1.85). Catalysed by para-aminobenzoate synthetase component II: CAETHG_1510; para-aminobenzoate synthetase component I: pabB (CAETHG_1509).
4-Amino-4-deoxychorismate => 4-Aminobenzoate. 4-Amino-4-deoxychorismate <=> 4-Aminobenzoate + Pyruvate (R05553, EC 4.1.3.38). Catalysed by 4-amino-4-deoxychorismate lyase: CAETHG_1508.
GTP => 7,8-Dihydroneopterin 3'-triphosphate. GTP + H2O <=> 7,8-Dihydroneopterin 3'-triphosphate + Formate (R00424, EC 3.5.4.16). Catalysed by GTP cyclohydrolase IA: folE.
7,8-Dihydroneopterin 3'-triphosphate => 6-Pyruvoyltetrahydropterin. 7,8-Dihydroneopterin 3'-triphosphate <=> 6-Pyruvoyltetrahydropterin + Triphosphate (R04286, EC 4.2.3.12). Catalysed by 6-pyruvoyltetrahydropterin/6-carboxytetrahydropterin synthase: CAETHG_2465.
4-Methyl-5-(2-phosphooxyethyl)thiazole + 4-Amino-5-hydroxymethyl-2-methylpyrimidine diphosphate => Thiamin monophosphate. 4-Amino-5-hydroxymethyl-2-methylpyrimidine diphosphate + 4-Methyl-5-(2-phosphooxyethyl)thiazole <=> Diphosphate + Thiamin monophosphate (R03223, EC 2.5.1.3). Catalysed by thiamine-phosphate pyrophosphorylase: thiE, CAETHG_3428.
NAD+ => NADP+. ATP + NAD+ <=> ADP + NADP+ (R00104, EC 2.7.1.23). Catalysed by NAD+ kinase: CAETHG_3207.
6-Hydroxymethyl-7,8-dihydropterin diphosphate => N-[(7,8-Dihydropterin-6-yl)methyl]-4-(beta-D-ribofuranosyl)aniline 5'-phosphate. 6-Hydroxymethyl-7,8-dihydropterin diphosphate + 4-(beta-D-Ribofuranosyl)aniline 5'-phosphate <=> N-[(7,8-Dihydropterin-6-yl)methyl]-4-(beta-D-ribofuranosyl)aniline 5'-phosphate + Diphosphate (R10339, EC 2.5.1.105). Catalysed by 7,8-dihydropterin-6-yl-methyl-4-(beta-D-ribofuranosyl)aminobenzene 5'-phosphate synthase: CAETHG_1393.
Dihydrofolate <=> Folate. Dihydrofolate + NAD+ <=> Folate + NADH + H+ (R02235, EC 1.5.1.3). Catalysed by dihydrofolate reductase: CAETHG_0509.
Folate => Tetrahydrofolate. Tetrahydrofolate + 2 NAD+ <=> Folate + 2 NADH + 2 H+ (R00937, EC 1.5.1.3). Catalysed by dihydrofolate reductase: CAETHG_0509.
Tetrahydrofolate <=> THF-L-glutamate. ATP + Tetrahydrofolate + L-Glutamate <=> ADP + Orthophosphate + THF-L-glutamate (R00942, EC 6.3.2.17). Catalysed by dihydrofolate synthase / folylpolyglutamate synthase: CAETHG_1365.
Folate => Tetrahydrofolate. Tetrahydrofolate + 2 NADP+ <=> Folate + 2 NADPH + 2 H+ (R00940, EC 1.5.1.3). Catalysed by dihydrofolate reductase: CAETHG_0509.
Dihydrofolate <=> Folate. Dihydrofolate + NADP+ <=> Folate + NADPH + H+ (R02236, EC 1.5.1.3). Catalysed by dihydrofolate reductase: CAETHG_0509.
Thiamine => 5-(2-Hydroxyethyl)-4-methylthiazole + 4-Amino-5-hydroxymethyl-2-methylpyrimidine. Thiamine + H2O <=> 4-Amino-5-hydroxymethyl-2-methylpyrimidine + 5-(2-Hydroxyethyl)-4-methylthiazole + H+ (R02133, EC 3.5.99.2). Catalysed by thiaminase (transcriptional activator TenA): tenA (CAETHG_0610).
4-Amino-5-hydroxymethyl-2-methylpyrimidine => 4-Amino-2-methyl-5-(phosphooxymethyl)pyrimidine. ATP + 4-Amino-5-hydroxymethyl-2-methylpyrimidine <=> ADP + 4-Amino-2-methyl-5-(phosphooxymethyl)pyrimidine (R03471, EC 2.7.1.49). Catalysed by hydroxymethylpyrimidine/phosphomethylpyrimidine kinase: thiD.
5-(2-Hydroxyethyl)-4-methylthiazole => 4-Methyl-5-(2-phosphooxyethyl)thiazole. ATP + 5-(2-Hydroxyethyl)-4-methylthiazole <=> ADP + 4-Methyl-5-(2-phosphooxyethyl)thiazole (R04448, EC 2.7.1.50). Catalysed by hydroxyethylthiazole kinase: thiM (CAETHG_1203), thiM (CAETHG_1415).
Enzyme N6-(dihydrolipoyl)lysine <=> Enzyme N6-(lipoyl)lysine. Enzyme N6-(dihydrolipoyl)lysine + NAD+ <=> Enzyme N6-(lipoyl)lysine + NADH + H+ (R07618, EC 1.8.1.4). Catalysed by dihydrolipoyl dehydrogenase: lpdA (CAETHG_1613).
L-Methionine => S-Adenosyl-L-methionine. Orthophosphate + Diphosphate + S-Adenosyl-L-methionine <=> ATP + L-Methionine + H2O (R00177, EC 2.5.1.6). Catalysed by S-adenosylmethionine synthetase: metK (CAETHG_2358).
Nicotinamide => Nicotinate. Nicotinamide + H2O <=> Nicotinate + Ammonia (R01268, EC 3.5.1.19). Catalysed by nicotinamidase/pyrazinamidase: CAETHG_0378.
Nicotinate => Nicotinate D-ribonucleotide. Nicotinate D-ribonucleotide + Diphosphate + ADP + Orthophosphate <=> Nicotinate + 5-Phospho-alpha-D-ribose 1-diphosphate + ATP + H2O + H+ (R01724, EC 6.3.4.21). Catalysed by nicotinate phosphoribosyltransferase: CAETHG_3427.
Cob(I)alamin => Cobamide coenzyme. ATP + Cob(I)alamin <=> Triphosphate + Cobamide coenzyme (R01492, EC 2.5.1.17). Catalysed by cob(I)alamin adenosyltransferase: cobO.
L-Cysteine => [Enzyme]-S-sulfanylcysteine. [Enzyme]-cysteine + L-Cysteine <=> [Enzyme]-S-sulfanylcysteine + L-Alanine (R07460, EC 2.8.1.7). Catalysed by cysteine desulfurase: nifS (CAETHG_0403), CAETHG_0833, nifS (CAETHG_3293).
Octanoic acid => [Lipoyl-carrier protein E2]-N6-octanoyl-L-lysine. ATP + Octanoic acid + Lipoyl-carrier protein E2 <=> [Lipoyl-carrier protein E2]-N6-octanoyl-L-lysine + AMP + Diphosphate (R12429, EC 6.3.1.20). Catalysed by lipoate---protein ligase: CAETHG_1221, CAETHG_3015.
7,8-Dihydrobiopterin => Tetrahydrobiopterin. Tetrahydrobiopterin + NADP+ <=> 7,8-Dihydrobiopterin + NADPH + H+ (R11765, EC 1.5.1.3). Catalysed by dihydrofolate reductase: CAETHG_0509.
THF-polyglutamate <=> THF-polyglutamate. ATP + THF-polyglutamate(n) + L-Glutamate <=> ADP + Orthophosphate + THF-polyglutamate(n+1) (R04241, EC 6.3.2.17). Catalysed by dihydrofolate synthase / folylpolyglutamate synthase: CAETHG_1365.

Modules complete in this genome
De novo pyrimidine biosynthesis, glutamine (+ PRPP) => UMP (M00051)
C1-unit interconversion, prokaryotes (M00140)
NAD biosynthesis, aspartate => quinolinate => NAD (M00115)
Coenzyme A biosynthesis, pantothenate => CoA (M00120)
Cobalamin biosynthesis, cobyrinate a,c-diamide => cobalamin (M00122)
Pyridoxal phosphate biosynthesis, R5P + glyceraldehyde-3P + glutamine => pyridoxal-P (M00916)
Cobalamin biosynthesis, anaerobic, uroporphyrinogen III => sirohydrochlorin => cobyrinate a,c-diamide (M00924)
